AGORA 1.03 Bifidobacterium animalis lactis CNCM I-2494: NAD metabolism
Organism: Bifidobacterium animalis lactis CNCM I-2494
12 reactions and 10 genes.

- ATP + NAD+ => ADP + H+ + NADP+ in the cytosol. NAD Kinase (EC 2.7.1.23), encoded by 1042403.6.peg.751.
- dTTP + NAD+ => dTDP + H+ + NADP+ in the cytosol. NAD kinase (dTTP) (EC 2.7.1.23), encoded by 1042403.6.peg.751.
- H2O + NAD+ => ADPribose + H+ + Nicotinamide in the cytosol. NAD Nucleosidase (EC 3.2.2.5, 3.2.2.6, 3.5.1.-), no gene assigned.
- H2O + Nicotinamide => Nicotinate + Ammonium in the cytosol. nicotinamidase (EC 3.5.1.19), no gene assigned.
- H+ + Nicotinate + 5-Phospho-alpha-D-ribose 1-diphosphate => Nicotinate D-ribonucleotide + Diphosphate in the cytosol. NAPRTase (EC 2.4.2.11), encoded by 1042403.6.peg.295.
- ATP + H+ + Nicotinate D-ribonucleotide => Deamino-NAD+ + Diphosphate in the cytosol. Nicotinate-Nucleotide Adenylyltransferase (EC 2.7.7.1, 2.7.7.18), encoded by 1042403.6.peg.757.
- ATP + Deamino-NAD+ + Ammonium => AMP + H+ + NAD+ + Diphosphate in the cytosol. NAD synthase (nh3) (EC 6.3.1.5, 6.3.5.1), encoded by 1042403.6.peg.1581 or 1042403.6.peg.1091 or 1042403.6.peg.1582.
- ATP + Deamino-NAD+ + L-glutamine + H2O => AMP + L-glutamate(1-) + H+ + NAD+ + Diphosphate in the cytosol. NAD Synthase (Glutamine-Hydrolysing) (EC 6.3.5.1), encoded by 1042403.6.peg.1581 or 1042403.6.peg.1091 or 1042403.6.peg.1582.
- 5,6-Dimethylbenzimidazole + Nicotinate D-ribonucleotide => N1-(5-Phospho-alpha-D-ribosyl)-5,6-dimethylbenzimidazole + H+ + Nicotinate in the cytosol. Nicotinate-nucleotide dimethylbenzimidazole phosphoribosyltransferase (EC 2.4.2.21), no gene assigned.
- H2O + Nicotinate D-ribonucleotide => Nicotinate D-ribonucleoside + phosphate in the cytosol. Nicotinate D-Ribonucleotide Phosphohydrolase (EC 3.1.3.-, 3.1.3.5), encoded by 1042403.6.peg.478.
- NAD+ + NADPH <=> NADH + NADP+ in the cytosol. NAD(P) transhydrogenase (B-specific), encoded by (1042403.6.peg.909 or 1042403.6.peg.908) or 1042403.6.peg.907.
- 2 H+ [extracellular space] + NADH [cytosol] + NADP+ [cytosol] => 2 H+ [cytosol] + NAD+ [cytosol] + NADPH [cytosol]. NAD(P) transhydrogenase (EC 1.6.1.1), encoded by 1042403.6.peg.907 and (1042403.6.peg.909 or 1042403.6.peg.908).